Model Exported from COBRA Toolbox (Porthmeus/MeMoMe): (81) cardiolipin
Organism: an organism or community that the file does not name
9 reactions.

reaction | equation | compartment | EC | gene rule | PMID
isopentadecanoyl-cardiolipin synthase | 2 Diisopentadecanoylphosphatidylglycerol <=> Isopentadecanoylcardiolipin (B. subtilis) + Glycerol | cytosol | - | - | -
palmitoyl-cardiolipin synthase | 2 Phosphatidylglycerol dihexadecanoyl <=> Glycerol + Palmitoylcardiolipin (B. subtilis) | cytosol | - | - | -
isoheptadecanoyl-cardiolipin synthase | 2 Diisoheptadecanoylphosphatidylglycerol <=> Glycerol + Isoheptadecanoylcardiolipin (B. subtilis) | cytosol | - | - | -
anteisoheptadecanoyl-cardiolipin synthase | 2 Dianteisoheptadecanoylphosphatidylglycerol <=> Glycerol + Anteisoheptadecanoylcardiolipin (B. subtilis) | cytosol | - | - | -
anteisopentadecanoyl-cardiolipin synthase | 2 Dianteisopentadecanoylphosphatidylglycerol <=> Glycerol + Anteisopentadecanoylcardiolipin (B. subtilis) | cytosol | - | - | -
myristoyl-cardiolipin synthase | 2 Phosphatidylglycerol ditetradecanoyl <=> Glycerol + Myristoylcardiolipin (B. subtilis) | cytosol | - | - | -
isohexadecanoyl-cardiolipin synthase | 2 Diisohexadecanoylphosphatidylglycerol <=> Glycerol + Isohexadecanoylcardiolipin (B. subtilis) | cytosol | - | - | -
isotetradecanoyl-cardiolipin synthase | 2 Diisotetradecanoylphosphatidylglycerol <=> Glycerol + Isotetradecanoylcardiolipin (B. subtilis) | cytosol | - | - | -
stearoyl-cardiolipin synthase | 2 Phosphatidylglycerol dioctadecanoyl <=> Glycerol + Stearoylcardiolipin (B. subtilis) | cytosol | - | - | -